One subsystem of AGORA2 Escherichia coli 95 0941, a genome-scale metabolic model of Escherichia coli 95 0941, version 2.01: 18 reactions and 29 genes.

1. N-Acetylneuraminate lyase, EC 4.1.3.3
   N-acetylneuraminate => N-acetyl-D-mannosamine + Pyruvate  (cytosol)
   Genes: (WP_000224721.1 or EC950941_RS0122700) or (WP_000224721.1 or EC950941_RS0122700)

2. N-Acetyl-D-Mannosamine Kinase, EC 2.7.1.60
   N-acetyl-D-mannosamine + ATP => N-acetyl-D-mannosamine 6-phosphate(2-) + ADP + H+  (cytosol)
   Genes: EC950941_RS0122685 or WP_000209027.1

3. N-acetylmannosamine 6-phosphate epimerase, EC 5.1.3.9
   N-acetyl-D-mannosamine 6-phosphate(2-) <=> N-acetyl-D-glucosamine 6-phosphate(2-)  (cytosol)
   Genes: EC950941_RS0122690

4. Phosphoacetylglucosamine Mutase, EC 5.4.2.3
   N-acetyl-D-glucosamine 6-phosphate(2-) <=> N-Acetyl-D-glucosamine 1-phosphate  (cytosol)
   Genes: EC950941_RS0106010 or WP_000090592.1 or WP_000816471.1

5. UDP-N-Acetylglucosamine Diphosphorylase, EC 2.7.7.23
   N-Acetyl-D-glucosamine 1-phosphate + H+ + UTP => Diphosphate + UDP-N-acetyl-alpha-D-glucosamine(2-)  (cytosol)
   Genes: 869674.3.506_5_4.peg

6. UDP-N-acetylglucosamine 2-epimerase, EC 5.1.3.14
   UDP-N-acetyl-alpha-D-glucosamine(2-) <=> UDP-N-acetyl-D-mannosamine  (cytosol)
   Genes: EC950941_RS0102895

7. UDP-N-acetyl-D-mannosamine oxidoreductase, EC 1.1.1.336
   H2O + 2 NAD+ + UDP-N-acetyl-D-mannosamine => 3 H+ + 2 NADH + UDP-N-acetyl-D-mannosaminouronate  (cytosol)
   Genes: WP_000006621.1 or EC950941_RS0102900

8. UDP-N-acetyl-D-glucosamine 2-epimerase (Hydrolysis), EC 3.2.1.183, 5.1.3.14, 5.1.3.7
   H2O + UDP-N-acetyl-alpha-D-glucosamine(2-) <=> N-acetyl-D-mannosamine + H+ + UDP  (cytosol)
   Genes: EC950941_RS0102895

9. N-Acetyl-D-mannosamine 6-phosphate hydrolase
   N-acetyl-D-mannosamine + phosphate <=> N-acetyl-D-mannosamine 6-phosphate(2-) + H2O  (cytosol)
   Genes: WP_001299673.1

10. UDP-N-Acetylglucosamine 4-Epimerase, EC 5.1.3.7
   UDP-N-acetyl-alpha-D-glucosamine(2-) <=> UDP-N-acetyl-D-galactosamine(2-)  (cytosol)
   Genes: EC950941_RS0110095 or (WP_001265438.1 or EC950941_RS0110095)

11. UDP-N-acetylglucosamine acyltransferase, EC 2.3.1.129
   (R)-3-Hydroxytetradecanoyl-[acyl-carrier protein] + UDP-N-acetyl-alpha-D-glucosamine(2-) <=> acyl carrier protein + UDP-3-O-(3-hydroxytetradecanoyl)-N-acetylglucosamine  (cytosol)
   Genes: WP_000565966.1 or EC950941_RS0106990

12. UDP-N-acetylglucosamine 1-carboxyvinyltransferase (EC 2.5.1.7)
   Phosphoenolpyruvate + UDP-N-acetyl-alpha-D-glucosamine(2-) <=> phosphate + UDP-N-acetyl-3-O-(1-carboxyvinyl)-D-glucosamine  (cytosol)
   Genes: WP_000357259.1 or EC950941_RS0122545

13. N-Acetylglucosamine-6-Phosphate Deacetylase, EC 3.5.1.25
   N-acetyl-D-glucosamine 6-phosphate(2-) + H2O => Acetate + D-Glucosamine 6-phosphate  (cytosol)
   Genes: WP_001326138.1 or WP_000271153.1 or EC950941_RS0109695

14. Glucosamine-6-Phosphate Deaminase, EC 3.5.99.6
   D-Glucosamine 6-phosphate + H2O => D-Fructose 6-phosphate + Ammonium  (cytosol)
   Genes: WP_000766900.1 or EC950941_RS0109700 or WP_001237072.1

15. Glutamine-Fructose-6-Phosphate Transaminase, EC 2.6.1.16
   D-Fructose 6-phosphate + L-glutamine => D-Glucosamine 6-phosphate + L-glutamate  (cytosol)
   Genes: 869674.3.505.peg

16. Hexosaminidase, EC 3.2.1.52
   N,N-diacetylchitobiose + H2O <=> 2 N-acetyl-D-glucosamine  (cytosol)
   Genes: WP_000529331.1

17. UDPglucosamine 4-epimerase
   UDP-glucosamine <=> UDP-galactosamine  (cytosol)
   Genes: WP_001265438.1 or EC950941_RS0110095

18. Hexokinase (D-Glucosamine:ATP), EC 2.7.1.1, 2.7.1.8
   ATP + D-Glucosamine => ADP + D-Glucosamine 6-phosphate + H+  (cytosol)
   Genes: WP_001208134.1 or EC950941_RS0117365

Genes: EC950941_RS0106010, WP_000090592.1, WP_000816471.1, WP_000224721.1, EC950941_RS0122700, WP_001326138.1, WP_000271153.1, EC950941_RS0109695, WP_000529331.1, EC950941_RS0122690, EC950941_RS0122685, WP_000209027.1, WP_001299673.1, WP_001265438.1, EC950941_RS0110095, WP_000766900.1, EC950941_RS0109700, WP_001237072.1, 869674.3.505.peg, WP_001208134.1, EC950941_RS0117365, WP_000006621.1, EC950941_RS0102900, EC950941_RS0102895, WP_000565966.1, EC950941_RS0106990, WP_000357259.1, EC950941_RS0122545, 869674.3.506_5_4.peg

Subsystem: Aminosugar metabolism